Alanine, aspartate and glutamate metabolism in Pseudomonas putida KT2440
Subsystem of RA1 (SystemsBioinformatics/pub-data), a genome-scale metabolic model of Pseudomonas putida KT2440. It holds 14 reactions and 28 genes.

1. (S)-1-pyrroline-5-carboxylate:NAD+ oxidoreductase, EC 1.2.1.88
   2 H2O + NAD+ + (S)-1-Pyrroline-5-carboxylate <=> NADH + L-Glutamate + H+  (system)
   Genes: PP_4947

2. L-glutamate:NAD+ oxidoreductase (transaminating), EC 1.4.1.14
   NAD+ + 2 L-Glutamate <=> NADH + 2-Oxoglutarate + L-Glutamine + H+  (system)
   Genes: PP_5076 or PP_5075

3. L-Glutamate:NADP+ oxidoreductase (transaminating), EC 1.4.1.13
   NADP+ + 2 L-Glutamate <=> NADPH + 2-Oxoglutarate + L-Glutamine + H+  (system)
   Genes: PP_5076 or PP_5075

4. 4-aminobutanoate:2-oxoglutarate aminotransferase, EC 2.6.1.19
   2-Oxoglutarate + 4-Aminobutanoate <=> L-Glutamate + Succinate semialdehyde  (system)
   Genes: PP_0214 or PP_4108 or PP_4154

5. L-aspartate:L-glutamine amido-ligase (AMP-forming), EC 6.3.5.4
   H2O + ATP + L-Aspartate + L-Glutamine <=> Diphosphate + AMP + L-Glutamate + L-Asparagine  (system)
   Genes: PP_1750

6. (S)-1-pyrroline-5-carboxylate:NADP+ oxidoreductase, EC 1.2.1.88
   2 H2O + NADP+ + (S)-1-Pyrroline-5-carboxylate <=> NADPH + L-Glutamate + H+  (system)
   Genes: PP_4947

7. L-glutamine:D-fructose-6-phosphate isomerase (deaminating);, EC 2.6.1.16
   L-Glutamine + D-Fructose 6-phosphate <=> L-Glutamate + D-Glucosamine 6-phosphate  (system)
   Genes: PP_5409

8. L-Asparagine amidohydrolase, EC 3.5.1.1, 3.5.1.38, 3.5.5.4
   H2O + L-Asparagine <=> Ammonia + L-Aspartate  (system)
   Genes: PP_2453 or PP_0495 or PP_1160

9. L-Aspartic acid:oxygen oxidoreductase (deaminating), EC 1.4.3.2, 1.4.3.16
   H2O + Oxygen + L-Aspartate <=> Ammonia + Hydrogen peroxide + Oxaloacetate  (system)
   Genes: PP_1426

10. L-aspartate ammonia-lyase (fumarate-forming), EC 4.3.1.1
   L-Aspartate <=> Ammonia + Fumarate  (system)
   Genes: PP_0944 or PP_5338

11. succinate-semialdehyde:NAD+ oxidoreductase, EC 1.2.1.16, 1.2.1.24
   H2O + NAD+ + Succinate semialdehyde <=> NADH + Succinate + H+  (system)
   Genes: PP_3646 or PP_1948 or PP_0213 or PP_4422 or PP_5372 or PP_2694 or PP_3151 or PP_5258 or PP_2488 or PP_0665

12. succinate-semialdehyde:NADP+ oxidoreductase, EC 1.2.1.16, 1.2.1.79
   H2O + NADP+ + Succinate semialdehyde <=> NADPH + Succinate + H+  (system)
   Genes: PP_3646 or PP_1948 or PP_0213 or PP_4422 or PP_5372 or PP_2694 or PP_3151 or PP_5258 or PP_2488 or PP_0665

13. 4-aminobutanoate:pyruvate aminotransferase, EC 2.6.1.96
   Pyruvate + 4-Aminobutanoate <=> L-Alanine + Succinate semialdehyde  (system)
   Genes: PP_2799 or PP_3718

14. L-alanine:NAD+ oxidoreductase (deaminating), EC 1.4.1.1
   H2O + NAD+ + L-Alanine <=> NADH + Ammonia + Pyruvate + H+  (system)
   Genes: PP_4431 or PP_3190

Genes: PP_5076, PP_5075, PP_1426, PP_4431, PP_3190, PP_2453, PP_0495, PP_1160, PP_0944, PP_5338, PP_1750, PP_4947, PP_3646, PP_1948, PP_0213, PP_4422, PP_5372, PP_2694, PP_3151, PP_5258, PP_2488, PP_0665, PP_5409, PP_0214, PP_4108, PP_4154, PP_2799, PP_3718